Path2Models BMID000000140566: Fatty acid elongation
Organism: Bos taurus
32 reactions and 43 genes.
The model assigns no subsystems; reactions are grouped by the KEGG pathway of their KEGG reaction, so a group may be only a fragment of its pathway. Arrows are two-way because the pipeline did not curate directions.

1. hexadecanoyl-CoA:NADP+ trans-2-oxidoreductase, EC 1.3.1.38, 1.3.1.8
   H(+) + (E)-hexadec-2-enoyl-CoA + NADPH <-> NADP(+) + palmitoyl-CoA  (intracellular)
   Genes: MECR or ACADVL or ACADM or ACOX3 or ACOX1 or ACADL

2. trans-Tetradec-2-enoyl-CoA reductase, EC 1.3.1.38, 1.3.1.8
   H(+) + NADPH + trans-tetradec-2-enoyl-CoA <-> myristoyl-CoA(4-) + NADP(+)  (intracellular)
   Genes: MECR or ACADVL or ACADM or ACOX3 or ACOX1 or ACADL

3. trans-Dodec-2-enoyl-CoA reductase, EC 1.3.1.38, 1.3.1.8
   H(+) + NADPH + trans-dodec-2-enoyl-CoA(4-) <-> lauroyl-CoA(4-) + NADP(+)  (intracellular)
   Genes: MECR or ACADM or ACOX3 or ACOX1 or ACADL

4. Lauroyl-CoA:acetyl-CoA C-acyltransferase, EC 2.3.1.155, 2.3.1.16, 2.3.1.9
   CoA + 3-oxotetradecanoyl-CoA <-> acetyl-CoA(4-) + lauroyl-CoA(4-)  (intracellular)
   Genes: HADHB or ACAA2 or ACAA1

5. myristoyl-CoA:acetylCoA C-myristoyltransferase, EC 2.3.1.155, 2.3.1.16, 2.3.1.9
   CoA + 3-oxopalmitoyl-CoA(4-) <-> acetyl-CoA(4-) + myristoyl-CoA(4-)  (intracellular)
   Genes: HADHB or ACAA2 or ACAA1

6. Decanoyl-CoA:acetyl-CoA C-acyltransferase, EC 2.3.1.155, 2.3.1.16, 2.3.1.9
   CoA + 3-oxolauroyl-CoA <-> acetyl-CoA(4-) + decanoyl-CoA  (intracellular)
   Genes: HADHB or ACAA2 or ACAA1

7. Octanoyl-CoA:acetyl-CoA C-acyltransferase, EC 2.3.1.155, 2.3.1.16, 2.3.1.9
   CoA + 3-oxodecanoyl-CoA <-> acetyl-CoA(4-) + octanoyl-CoA(4-)  (intracellular)
   Genes: HADHB or ACAA2 or ACAA1

8. Hexanoyl-CoA:acetyl-CoA C-acyltransferase, EC 2.3.1.155, 2.3.1.16, 2.3.1.9
   CoA + 3-oxooctanoyl-CoA <-> acetyl-CoA(4-) + hexanoyl-CoA  (intracellular)
   Genes: HADHB or ACAA2 or ACAA1

9. butanoyl-CoA:acetyl-CoA C-butanoyltransferase, EC 2.3.1.155, 2.3.1.16, 2.3.1.9
   CoA + 3-oxohexanoyl-CoA <-> acetyl-CoA(4-) + butanoyl-CoA  (intracellular)
   Genes: HADHB or ACAA2 or ACAT1 or ACAT2 or ACAA1

10. Acyl-CoA:acetyl-CoA C-acyltransferase, EC 2.3.1.16
   CoA + 3-oxo-fatty acyl-CoA <-> acetyl-CoA(4-) + acyl-CoA  (intracellular)
   Genes: HADHB or ACAA2

11. acyl-CoA:NADP+ 2-oxidoreductase, EC 1.3.1.37, 1.3.1.38, 1.3.1.8, 1.3.1.93
   H(+) + trans-2,3-didehydroacyl-CoA + NADPH <-> acyl-CoA + NADP(+)  (intracellular)
   Genes: TECR or MECR

12. long-chain fatty-acyl-CoA hydrolase, EC 3.1.2.2
   H2O + acyl-CoA <-> CoA + oleate  (intracellular)
   Genes: ACOT2 or ACOT4 or LOC512541 or ACOT7

13. acyl-CoA:malonyl-CoA C-acyltransferase (decarboxylating), EC 2.3.1.199
   CoA + CO(2) + 3-oxo-fatty acyl-CoA <-> malonyl-CoA(5-) + acyl-CoA  (intracellular)
   Genes: ELOVL4 or ELOVL6 or ELOVL3 or ELOVL1 or ELOVL7 or ELOVL2 or ELOVL5

14. trans-Dec-2-enoyl-CoA reductase, EC 1.3.1.38, 1.3.1.8
   H(+) + trans-dec-2-enoyl-CoA + NADPH <-> decanoyl-CoA + NADP(+)  (intracellular)
   Genes: MECR or ACADM or ACOX3 or ACOX1 or ACADL

15. trans-Oct-2-enoyl-CoA reductase, EC 1.3.1.38, 1.3.1.8
   H(+) + NADPH + trans-oct-2-enoyl-CoA <-> octanoyl-CoA(4-) + NADP(+)  (intracellular)
   Genes: MECR or ACADM or ACOX3 or ACOX1 or ACADL

16. trans-Hex-2-enoyl-CoA reductase, EC 1.3.1.38, 1.3.1.8
   H(+) + NADPH + trans-hex-2-enoyl-CoA <-> NADP(+) + hexanoyl-CoA  (intracellular)
   Genes: MECR or ACADSB or ACADM or ACOX3 or ACADS or ACOX1 or ACADL

17. (3R)-3-Hydroxyacyl-CoA:NADP+ oxidoreductase, EC 1.1.1.330, 1.1.1.36
   H(+) + NADPH + 3-oxo-fatty acyl-CoA <-> NADP(+) + (R)-3-hydroxyacyl-CoA  (intracellular)
   Genes: HSD17B12

18. Palmitoyl-CoA hydrolase, EC 3.1.2.2, 3.1.2.22
   H2O + palmitoyl-CoA <-> H(+) + palmitate + CoA  (intracellular)
   Genes: PPT1 or PPT2 or ACOT2 or ACOT4 or LOC512541 or ACOT7 or ACNAT or BAAT or ACSL3 or ACSL6 or ACSL5 or ACSBG1 or ACSBG2 or ACSL4 or ACSL1

19. (S)-3-Hydroxyhexadecanoyl-CoA hydro-lyase, EC 4.2.1.17, 4.2.1.74
   H2O + (E)-hexadec-2-enoyl-CoA <-> (S)-3-hydroxypalmitoyl-CoA  (intracellular)
   Genes: ECHS1 or HADHA or EHHADH

20. (S)-3-Hydroxyhexadecanoyl-CoA:NAD+ oxidoreductase, EC 1.1.1.211, 1.1.1.35
   H(+) + NADH(2-) + 3-oxopalmitoyl-CoA(4-) <-> NAD(+) + (S)-3-hydroxypalmitoyl-CoA  (intracellular)
   Genes: HADHA or EHHADH or HADH

21. (S)-3-Hydroxytetradecanoyl-CoA:NAD+ oxidoreductase, EC 1.1.1.211, 1.1.1.35
   H(+) + NADH(2-) + 3-oxotetradecanoyl-CoA <-> (S)-3-hydroxytetradecanoyl-CoA + NAD(+)  (intracellular)
   Genes: HADHA or EHHADH or HADH

22. (S)-3-Hydroxytetradecanoyl-CoA hydro-lyase, EC 4.2.1.17, 4.2.1.74
   H2O + trans-tetradec-2-enoyl-CoA <-> (S)-3-hydroxytetradecanoyl-CoA  (intracellular)
   Genes: ECHS1 or HADHA or EHHADH

23. (S)-3-hydroxydodecanoyl-CoA:NAD+ oxidoreductase, EC 1.1.1.211, 1.1.1.35
   H(+) + NADH(2-) + 3-oxolauroyl-CoA <-> (S)-3-hydroxylauroyl-CoA + NAD(+)  (intracellular)
   Genes: HADHA or EHHADH or HADH

24. (S)-3-Hydroxydodecanoyl-CoA hydro-lyase, EC 4.2.1.17, 4.2.1.74
   H2O + trans-dodec-2-enoyl-CoA(4-) <-> (S)-3-hydroxylauroyl-CoA  (intracellular)
   Genes: ECHS1 or HADHA or EHHADH

25. (S)-hydroxydecanoyl-CoA:NAD+ oxidoreductase, EC 1.1.1.211, 1.1.1.35
   H(+) + NADH(2-) + 3-oxodecanoyl-CoA <-> (S)-3-hydroxydecanoyl-CoA + NAD(+)  (intracellular)
   Genes: HADHA or HADH or EHHADH

26. (S)-Hydroxydecanoyl-CoA hydro-lyase, EC 4.2.1.17, 4.2.1.74
   H2O + trans-dec-2-enoyl-CoA <-> (S)-3-hydroxydecanoyl-CoA  (intracellular)
   Genes: ECHS1 or HADHA or EHHADH

27. (S)-hydroxyoctanoyl-CoA:NAD+ oxidoreductase, EC 1.1.1.211, 1.1.1.35
   H(+) + NADH(2-) + 3-oxooctanoyl-CoA <-> (S)-3-hydroxyoctanoyl-CoA + NAD(+)  (intracellular)
   Genes: HADHA or HADH or EHHADH

28. (S)-Hydroxyoctanoyl-CoA hydro-lyase, EC 4.2.1.17, 4.2.1.74
   H2O + trans-oct-2-enoyl-CoA <-> (S)-3-hydroxyoctanoyl-CoA  (intracellular)
   Genes: ECHS1 or HADHA or EHHADH

29. (S)-hydroxyhexanoyl-CoA:NAD+ oxidoreductase, EC 1.1.1.211, 1.1.1.35
   H(+) + NADH(2-) + 3-oxohexanoyl-CoA <-> (S)-3-hydroxyhexanoyl-CoA + NAD(+)  (intracellular)
   Genes: HADHA or HADH or EHHADH

30. (S)-Hydroxyhexanoyl-CoA hydro-lyase, EC 4.2.1.-, 4.2.1.17, 4.2.1.74
   H2O + trans-hex-2-enoyl-CoA <-> (S)-3-hydroxyhexanoyl-CoA  (intracellular)
   Genes: ECHS1 or HADHA or EHHADH

31. (3S)-3-Hydroxyacyl-CoA:NAD+ oxidoreductase, EC 1.1.1.211, 1.1.1.35
   H(+) + NADH(2-) + 3-oxo-fatty acyl-CoA <-> NAD(+) + (S)-3-hydroxyacyl-CoA  (intracellular)
   Genes: HADH or HADHA

32. (3S)-3-Hydroxyacyl-CoA hydro-lyase, EC 4.2.1.134, 4.2.1.17, 4.2.1.74
   H2O + trans-2,3-didehydroacyl-CoA <-> (S)-3-hydroxyacyl-CoA  (intracellular)
   Genes: HACD2 or HACD1 or ECHS1 or HADHA

Genes: PPT1, PPT2, ACOT2, ACOT4, LOC512541, ACOT7, ACNAT, BAAT, ACSL3, ACSL6, ACSL5, ACSBG1, ACSBG2, ACSL4, ACSL1, MECR, ACADVL, ACADM, ACOX3, ACOX1, ACADL, ECHS1, HADHA, EHHADH, HADH, HADHB, ACAA2, ACAA1, ACADSB, ACADS, ACAT1, ACAT2, HSD17B12, TECR, HACD2, HACD1, ELOVL4, ELOVL6, ELOVL3, ELOVL1, ELOVL7, ELOVL2, ELOVL5